One subsystem of Path2Models BMID000000141815, a genome-scale metabolic model of Methanothermococcus okinawensis (strain DSM 14208 / JCM 11175 / IH1): 47 reactions and 63 genes.
The model assigns no subsystems; reactions are grouped by the KEGG pathway of their KEGG reaction, so a group may be only a fragment of its pathway. Arrows are two-way because the pipeline did not curate directions.

- UDP + ADP <-> ATP + UMP(2-) in the intracellular. ATP:UMP phosphotransferase (EC 2.7.4.14, 2.7.4.22, 2.7.4.25, 2.7.4.4), encoded by pyrH [Metok_0571] or cmk [Metok_0685] or MetaCyc_GHB9_795_MONOMER or MetaCyc_GHB9_958_MONOMER or MetaCyc_GHB9_582_MONOMER or MetaCyc_GHB9_705_MONOMER.
- H2O + UMP(2-) <-> uridine + phosphate in the intracellular. Uridine 5'-monophosphate phosphohydrolase (EC 3.1.3.1, 3.1.3.2, 3.1.3.25, 3.1.3.31, 3.1.3.5, 3.1.4.16), encoded by surE [Metok_0157].
- H(+) + uridine + GTP <-> H(+) + GDP(2-) + UMP(2-) in the intracellular. GTP:uridine 5'-phosphotransferase (EC 2.7.1.48), no gene assigned.
- H(+) + cytidine + GTP <-> H(+) + GDP(2-) + CMP in the intracellular. GTP:cytidine 5'-phosphotransferase (EC 2.7.1.-, 2.7.1.48), no gene assigned.
- H(+) + orotidine 5'-phosphate(3-) <-> CO(2) + UMP(2-) in the intracellular. orotidine-5'-phosphate carboxy-lyase (UMP-forming) (EC 4.1.1.23), encoded by pyrF [Metok_1435] or MetaCyc_GHB9_1477_MONOMER.
- H(+) + diphosphate(3-) + UMP(2-) <-> UTP (3-) + H2O in the intracellular. Uridine triphosphate pyrophosphohydrolase (EC 3.1.3.31, 3.1.4.1, 3.6.1.19, 3.6.1.23, 3.6.1.8, 3.6.1.9), encoded by METOK_RS02160 [Metok_0434].
- diphosphate(3-) + A 3'-phosphopolynucleotide <-> UTP (3-) + A 3'-phosphopolynucleotide in the intracellular. UTP:RNA uridylyltransferase (EC 2.7.7.48, 2.7.7.52, 2.7.7.6), encoded by METOK_RS00100 [Metok_0019] or spt4 [Metok_0225] or METOK_RS01110 [Metok_0226] or METOK_RS01335 [Metok_0272] or rpoA2 [Metok_0485] or METOK_RS02410 [Metok_0486] or rpoA1 [Metok_0487] or rpoB [Metok_0488] or METOK_RS02425 [Metok_0489] or METOK_RS02430 [Metok_0490] or METOK_RS04960 [Metok_0971] or METOK_RS05110 [Metok_1001] or METOK_RS05120 [Metok_1002] or METOK_RS05140 [Metok_1006] or METOK_RS00710 [Metok_0144].
- A 3'-phosphopolynucleotide + CTP(3-) <-> diphosphate(3-) + A 3'-phosphopolynucleotide in the intracellular. CTP:RNA cytidylyltransferase (DNA-directed) (EC 2.7.7.48, 2.7.7.6), encoded by METOK_RS00100 [Metok_0019] or spt4 [Metok_0225] or METOK_RS01110 [Metok_0226] or METOK_RS01335 [Metok_0272] or rpoA2 [Metok_0485] or METOK_RS02410 [Metok_0486] or rpoA1 [Metok_0487] or rpoB [Metok_0488] or METOK_RS02425 [Metok_0489] or METOK_RS02430 [Metok_0490] or METOK_RS04960 [Metok_0971] or METOK_RS05110 [Metok_1001] or METOK_RS05120 [Metok_1002] or METOK_RS05140 [Metok_1006] or METOK_RS00710 [Metok_0144].
- orotate + 5-phosphoribosyl diphosphate <-> diphosphate(3-) + orotidine 5'-phosphate(3-) in the intracellular. Orotidine-5'-phosphate:diphosphate phospho-alpha-D-ribosyl-transferase (EC 2.4.2.10), encoded by METOK_RS03105 [Metok_0610] or pyrE [Metok_1021] or MetaCyc_GHB9_1061_MONOMER.
- diphosphate(3-) + DNA <-> dCTP(3-) + DNA in the intracellular. Deoxycytidine triphosphate:DNA deoxynucleotidyltransferase (DNA-directed) (EC 2.7.7.7), encoded by pol [Metok_0566] or METOK_RS03560 [Metok_0703] or METOK_RS03750 [Metok_0737] or METOK_RS03755 [Metok_0738].
- thioredoxin + CTP(3-) <-> thioredoxin disulfide + H2O + dCTP(3-) in the intracellular. 2'-Deoxyuridine 5'-triphosphate:oxydized-thioredoxin 2'-oxidoreductase (EC 1.17.4.2), encoded by nrdD [Metok_0906].
- H(+) + ATP + dCDP <-> dCTP(3-) + ADP in the intracellular. ATP:dCDP phosphotransferase (EC 2.7.4.6), encoded by METOK_RS07680 [Metok_1512] or MetaCyc_GHB9_1554_MONOMER.
- H(+) + H2O + dCTP(3-) <-> NH4(+) + dUTP(3-) in the intracellular. dCTP aminohydrolase (EC 3.5.4.13, 3.5.4.14), encoded by dcd [Metok_0793] or MetaCyc_GHB9_822_MONOMER.
- thioredoxin disulfide + H2O + dUTP(3-) <-> UTP (3-) + thioredoxin in the intracellular. 2'-Deoxyuridine 5'-triphosphate:oxydized-thioredoxin 2'-oxidoreductase (EC 1.17.4.2), encoded by nrdD [Metok_0906].
- H(+) + thioredoxin disulfide + NADPH <-> thioredoxin + NADP(+) in the intracellular. NADPH:oxidized-thioredoxin oxidoreductase (EC 1.6.4.5, 1.8.1.9), encoded by trxR [Metok_1473] or MetaCyc_GHB9_1515_MONOMER.
- H(+) + UDP + ATP <-> UTP (3-) + ADP in the intracellular. ATP:UDP phosphotransferase (EC 2.7.4.6), encoded by METOK_RS07680 [Metok_1512].
- H(+) + H2O + CTP(3-) <-> UTP (3-) + NH4(+) in the intracellular. CTP aminohydrolase (EC 3.5.4.13), encoded by dcd [Metok_0793].
- 2 H(+) + CTP(3-) + ADP + phosphate <-> UTP (3-) + NH4(+) + ATP in the intracellular. UTP:ammonia ligase (ADP-forming) (EC 6.3.4.2), encoded by pyrG [Metok_0276].
- H(+) + H2O + cytosine <-> NH4(+) + uracil in the intracellular. Cytosine aminohydrolase (EC 3.5.4.1), no gene assigned.
- H(+) + H2O + cytidine <-> NH4(+) + uridine in the intracellular. Cytidine aminohydrolase (EC 3.5.4.5), no gene assigned.
- uridine + phosphate <-> uracil + alpha-D-ribose 1-phosphate(2-) in the intracellular. Uridine:phosphate alpha-D-ribosyltransferase (EC 2.4.2.2, 2.4.2.3), no gene assigned.
- 2'-deoxyuridine + phosphate <-> uracil + 2-deoxy-alpha-D-ribose 1-phosphate(2-) in the intracellular. deoxyuridine:orthophosphate 2-deoxy-D-ribosyltransferase (EC 2.4.2.1, 2.4.2.2, 2.4.2.23, 2.4.2.4), encoded by METOK_RS06355 [Metok_1244].
- thymidine + phosphate <-> thymine + 2-deoxy-alpha-D-ribose 1-phosphate(2-) in the intracellular. thymidine:phosphate deoxy-alpha-D-ribosyltransferase (EC 2.4.2.2, 2.4.2.4), encoded by METOK_RS06355 [Metok_1244] or MetaCyc_GHB9_1285_MONOMER.
- uracil + 5-phosphoribosyl diphosphate <-> diphosphate(3-) + UMP(2-) in the intracellular. UMP:diphosphate phospho-alpha-D-ribosyltransferase (EC 2.4.2.9), no gene assigned.
- H2O + dUTP(3-) <-> H(+) + diphosphate(3-) + dUMP in the intracellular. dUTP nucleotidohydrolase (EC 3.6.1.19, 3.6.1.23), encoded by METOK_RS03360 [Metok_0664] or METOK_RS02160 [Metok_0434] or MetaCyc_GHB9_684_MONOMER.
- dUDP + ADP <-> dUMP + ATP in the intracellular. ATP:dUMP phosphotransferase (EC 2.7.4.14, 2.7.4.22, 2.7.4.25, 2.7.4.4, 2.7.4.9, 2.7.4.-), encoded by tmk [Metok_0124].
- (6R)-5,10-methylenetetrahydrofolate + dUMP <-> dTMP + dihydrofolate(2-) in the intracellular. 5,10-Methylenetetrahydrofolate:dUMP C-methyltransferase (EC 2.1.1.45), encoded by METOK_RS04570 [Metok_0893] or MetaCyc_GHB9_927_MONOMER.
- dTDP + ADP <-> dTMP + ATP in the intracellular. ATP:dTMP phosphotransferase (EC 2.7.4.12, 2.7.4.9), encoded by tmk [Metok_0124] or MetaCyc_GHB9_124_MONOMER.
- H2O + dTMP <-> thymidine + phosphate in the intracellular. Thymidylate 5'-phosphohydrolase (EC 3.1.3.35, 3.1.3.5), encoded by surE [Metok_0157].
- diphosphate(3-) + DNA <-> dTTP(3-) + DNA in the intracellular. deoxythymidine triphosphate:DNA deoxynucleotidyltransferase (DNA-directed) (EC 2.7.7.7), encoded by pol [Metok_0566] or METOK_RS03560 [Metok_0703] or METOK_RS03750 [Metok_0737] or METOK_RS03755 [Metok_0738].
- H(+) + dTDP + ATP <-> dTTP(3-) + ADP in the intracellular. ATP:dTDP phosphotransferase (EC 2.7.4.6), encoded by METOK_RS07680 [Metok_1512] or MetaCyc_GHB9_1554_MONOMER.
- 2 H(+) + CTP(3-) + ADP + L-glutamate + phosphate <-> UTP (3-) + H2O + ATP + L-glutamine zwitterion in the intracellular. UTP:L-glutamine amido-ligase (ADP-forming) (EC 6.3.4.2), encoded by pyrG [Metok_0276] or MetaCyc_GHB9_277_MONOMER.
- H2O + 2 ATP + L-glutamine zwitterion + bicarbonate <-> 2 H(+) + carbamoyl phosphate(2-) + 2 ADP + L-glutamate + phosphate in the intracellular. hydrogen-carbonate:L-glutamine amido-ligase (ADP-forming, carbamate-phosphorylating) (EC 6.3.5.5), encoded by carB [Metok_0127] or carB [Metok_0128] or carA [Metok_1567] or MetaCyc_GHB9_127_MONOMER or MetaCyc_GHB9_128_MONOMER or MetaCyc_GHB9_1609_MONOMER.
- H(+) + N-carbamoyl-L-aspartate(2-) + phosphate <-> carbamoyl phosphate(2-) + L-aspartate(1-) in the intracellular. carbamoyl-phosphate:L-aspartate carbamoyltransferase (EC 2.1.3.2), encoded by pyrI [Metok_0130] or pyrB [Metok_0676] or MetaCyc_GHB9_130_MONOMER or MetaCyc_GHB9_696_MONOMER.
- H(+) + H(+) + UDP + phosphate <-> UTP (3-) + H2O in the intracellular. UTP phosphohydrolase (EC 3.1.3.31, 3.1.3.8, 3.6.1.15, 3.6.1.28, 3.6.1.3, 3.6.1.39, 3.6.1.5, 3.6.1.6, 3.6.1.9, 3.6.3.44, 3.6.4.1, 3.6.4.12, 3.6.4.13, 3.6.4.2, 3.6.4.8, 3.6.4.9), encoded by MetaCyc_GHB9_440_MONOMER.
- H(+) + ATP + dUDP <-> dUTP(3-) + ADP in the intracellular. ATP:dUDP phosphotransferase (EC 2.7.4.6), encoded by METOK_RS07680 [Metok_1512] or MetaCyc_GHB9_1554_MONOMER.
- orotate + succinate(2-) <-> (S)-dihydroorotate + fumarate(2-) in the intracellular. (S)-dihydroorotate:fumarate oxidoreductase (EC 1.3.98.1), encoded by METOK_RS06480 [Metok_1271] or MetaCyc_GHB9_1312_MONOMER.
- H2O + (S)-dihydroorotate <-> H(+) + N-carbamoyl-L-aspartate(2-) in the intracellular. (S)-dihydroorotate amidohydrolase (EC 3.5.2.3), encoded by pyrC [Metok_1084] or MetaCyc_GHB9_1125_MONOMER.
- orotate + a quinol <-> a quinone + (S)-dihydroorotate in the intracellular. (S)-dihydroorotate:quinone oxidoreductase (EC 1.3.5.2), encoded by METOK_RS06480 [Metok_1271].
- H(+) + NADH(2-) + orotate <-> (S)-dihydroorotate + NAD(+) in the intracellular. (S)-dihydroorotate:NAD+ oxidoreductase (EC 1.3.1.14, 1.3.3.2, 1.3.99.11), encoded by METOK_RS06480 [Metok_1271].
- H2O + CMP <-> cytidine + phosphate in the intracellular. Cytidine-5'-monophosphate phosphohydrolase (EC 3.1.3.1, 3.1.3.2, 3.1.3.5), encoded by surE [Metok_0157].
- dCDP + ADP <-> dCMP(2-) + ATP in the intracellular. ATP:dCMP phosphotransferase (EC 2.7.4.14, 2.7.4.25, 2.7.4.-), encoded by cmk [Metok_0685] or MetaCyc_GHB9_705_MONOMER.
- H2O + dCMP(2-) <-> 2'-deoxycytidine + phosphate in the intracellular. 2'-Deoxycytidine 5'-monophosphate phosphohydrolase (EC 3.1.3.-, 3.1.3.5), encoded by surE [Metok_0157].
- H2O + dCDP <-> H(+) + dCMP(2-) + phosphate in the intracellular. dCDP nucleotidohydrolase (EC 3.6.1.12, 3.6.1.15, 3.6.1.19, 3.6.1.6, 3.6.1.9), encoded by cmk [Metok_0685].
- H(+) + CDP + ATP <-> CTP(3-) + ADP in the intracellular. ATP:CDP phosphotransferase (EC 2.7.4.3, 2.7.4.6), encoded by METOK_RS07680 [Metok_1512] or MetaCyc_GHB9_1554_MONOMER.
- H2O + CTP(3-) <-> H(+) + CDP + phosphate in the intracellular. CTP phosphohydrolase (EC 3.1.3.2, 3.1.3.8, 3.1.4.16, 3.1.4.37, 3.6.1.15, 3.6.1.28, 3.6.1.3, 3.6.1.5, 3.6.1.6, 3.6.1.9, 3.6.3.44, 3.6.4.1, 3.6.4.12, 3.6.4.13, 3.6.4.2, 3.6.4.8, 3.6.4.9), encoded by MetaCyc_GHB9_440_MONOMER.
- CDP + ADP <-> ATP + CMP in the intracellular. ATP:CMP phosphotransferase (EC 2.7.4.14, 2.7.4.25, 2.7.4.3), encoded by cmk [Metok_0685] or MetaCyc_GHB9_705_MONOMER.

Subsystem: Pyrimidine metabolism